Biotin metabolism in an organism or community that the file does not name
Subsystem of iQY1018 (faepimnipa/GEMs_bacteria), a genome-scale metabolic model of an organism or community that the file does not name. It holds 3 reactions and 3 genes.
The model file names no subsystems; reactions are grouped by the subsystem or pathway that their identifiers have in BiGG, VMH, KEGG or MetaCyc, so a group may be only a fragment of its pathway.

- L-Alanine + H+ + Pimeloyl-CoA -> CoA + CO2 + 8-Amino-7-oxononanoate in the cytosol. 6-Carboxyhexanoyl-CoA:L-alanine C-carboxyhexanoyltransferase (EC 2.3.1.47), encoded by PST_3865. Rhea 20715; KEGG R03210; MetaNetX MNXR95854.
- S-Adenosyl-L-methionine + 8-Amino-7-oxononanoate <-> 7-8-Diaminononanoate + S-Adenosyl-4-methylthio-2-oxobutanoate in the cytosol. S-Adenosyl-L-methionine:8-amino-7-oxononanoate aminotransferase (EC 2.6.1.62), encoded by PST_3944. Rhea 16864; KEGG R03231; MetaNetX MNXR95806.
- ATP + CO2 + 7-8-Diaminononanoate -> ADP + Phosphate + 3 H+ + Dethiobiotin in the cytosol. 7,8-Diaminononanoate:carbon-dioxide cyclo-ligase (EC 6.3.3.3), encoded by PST_3862. Rhea 15808; KEGG R03182; MetaNetX MNXR97180.

Genes: PST_3865, PST_3862, PST_3944